Pathway: Chlorocyclohexane and chlorobenzene degradation - Pantoea vagans FDAARGOS_160
KEGG pathway pagg00361
Organism: Pantoea vagans FDAARGOS_160 (Prokaryotes > Bacteria > Enterobacteria > Pantoea)
Derived from the reference map by orthology, which does not show that the pathway is active here.
Class: Metabolism > Xenobiotics biodegradation and metabolism

Reactions:
* 2,5-Dichloro-carboxymethylenebut-2-en-4-olide => 2,5-Dichloro-4-oxohex-2-enedioate. 2,5-Dichloro-carboxymethylenebut-2-en-4-olide + H2O <=> 2,5-Dichloro-4-oxohex-2-enedioate (R06835, EC 3.1.1.45). Catalysed by carboxymethylenebutenolidase: AL522_05260.
* Chloroacetic acid => Glycolate. Chloroacetic acid + H2O <=> Glycolate + Hydrochloric acid (R05287, EC 3.8.1.2). Catalysed by 2-haloacid dehalogenase: AL522_03045, AL522_16365.
* cis-2-Chloro-4-carboxymethylenebut-2-en-1,4-olide => 2-Chloromaleylacetate. cis-2-Chloro-4-carboxymethylenebut-2-en-1,4-olide + H2O <=> 2-Chloromaleylacetate (R05511, EC 3.1.1.45). Catalysed by carboxymethylenebutenolidase: AL522_05260.
* trans-4-Carboxymethylenebut-2-en-4-olide => 2-Maleylacetate. trans-4-Carboxymethylenebut-2-en-4-olide + H2O <=> 2-Maleylacetate (R06838, EC 3.1.1.45). Catalysed by carboxymethylenebutenolidase: AL522_05260.
* cis-4-Carboxymethylenebut-2-en-4-olide => 2-Maleylacetate. cis-4-Carboxymethylenebut-2-en-4-olide + H2O <=> 2-Maleylacetate (R03893, EC 3.1.1.45). Catalysed by carboxymethylenebutenolidase: AL522_05260.
* Protoanemonin => cis-Acetylacrylate. Protoanemonin + H2O <=> cis-Acetylacrylate (R05510, EC 3.1.1.45). Catalysed by carboxymethylenebutenolidase: AL522_05260.
* 2,3,5-Trichlorodienelactone => 2,3,5-Trichloromaleylacetate. 2,3,5-Trichlorodienelactone + H2O <=> 2,3,5-Trichloromaleylacetate (R09136, EC 3.1.1.45). Catalysed by carboxymethylenebutenolidase: AL522_05260.
